Terpenoid backbone biosynthesis in Haemophilus influenzae PittEE
Subsystem of AGORA2 Haemophilus influenzae PittEE, a genome-scale metabolic model of Haemophilus influenzae PittEE, version 2.01. It holds 14 reactions and 8 genes.
Reactions are grouped by the subsystem they have in other AGORA2 strains.

1. 1-deoxy-D-xylulose 5-phosphate synthase, EC 4.1.3.37
   Glyceraldehyde 3-phosphate + H+ + Pyruvate → CO2 + 1-deoxy-D-xylulose 5-phosphate  (cytoplasm)
   Genes: Haemophilus_influenzae_PittEE__.RAST.CDS.966

2. 1-deoxy-D-xylulose reductoisomerase, reversible, EC 1.1.1.267
   1-deoxy-D-xylulose 5-phosphate + H+ + NADPH ⇌ 2-C-methyl-D-erythritol 4-phosphate + NADP+  (cytoplasm)
   Genes: Haemophilus_influenzae_PittEE__.RAST.CDS.1619

3. 2-C-methyl-D-erythritol 4-phosphate cytidylyltransferase, EC 2.7.7.60
   2-C-methyl-D-erythritol 4-phosphate + CTP + H+ → 4-(cytidine 5-diphospho)-2-C-methyl-D-erythritol + Diphosphate  (cytoplasm)
   Genes: Haemophilus_influenzae_PittEE__.RAST.CDS.1779

4. 4-(cytidine 5-diphospho)-2-C-methyl-D-erythritol kinase, EC 2.7.1.148
   4-(cytidine 5-diphospho)-2-C-methyl-D-erythritol + ATP → 2-phospho-4-(cytidine 5-diphospho)-2-C-methyl-D-erythritol + ADP + H+  (cytoplasm)
   Genes: Haemophilus_influenzae_PittEE__.RAST.CDS.1151

5. 2-C-methyl-D-erythritol 2,4-cyclodiphosphate synthase, EC 4.6.1.12
   2-phospho-4-(cytidine 5-diphospho)-2-C-methyl-D-erythritol → 2-C-methyl-D-erythritol 2,4-cyclodiphosphate + CMP  (cytoplasm)
   Genes: Haemophilus_influenzae_PittEE__.RAST.CDS.1780

6. 2C-methyl-D-erythritol 2,4 cyclodiphosphate dehydratase, EC 1.17.7.1
   2-C-methyl-D-erythritol 2,4-cyclodiphosphate + NADH → 1-hydroxy-2-methyl-2-(E)-butenyl 4-diphosphate + H2O + NAD+  (cytoplasm)
   Genes: Haemophilus_influenzae_PittEE__.RAST.CDS.231

7. 1-hydroxy-2-methyl-2-(E)-butenyl 4-diphosphate reductase (dmpp), EC 1.17.1.2
   1-hydroxy-2-methyl-2-(E)-butenyl 4-diphosphate + H+ + NADH → Dimethylallyl diphosphate + H2O + NAD+  (cytoplasm)
   Genes: Haemophilus_influenzae_PittEE__.RAST.CDS.1399

8. 4-hydroxy-3-methylbut-2-enyl diphosphate reductase (NADP), reversible, EC 1.17.1.2
   1-hydroxy-2-methyl-2-(E)-butenyl 4-diphosphate + H+ + NADPH ⇌ Dimethylallyl diphosphate + H2O + NADP+  (cytoplasm)
   Genes: Haemophilus_influenzae_PittEE__.RAST.CDS.1399

9. 1-hydroxy-2-methyl-2-(E)-butenyl 4-diphosphate reductase (ipdp), EC 1.17.1.2
   1-hydroxy-2-methyl-2-(E)-butenyl 4-diphosphate + H+ + NADH → H2O + Isopentenyl diphosphate + NAD+  (cytoplasm)
   Genes: Haemophilus_influenzae_PittEE__.RAST.CDS.1399

10. geranylgeranyltranstransferase, EC 2.5.1.81
   2-trans,6-trans,10-trans-geranylgeranyl diphosphate(3-) + Isopentenyl diphosphate → all-trans-Pentaprenyl diphosphate + Diphosphate  (cytoplasm)
   Genes: Haemophilus_influenzae_PittEE__.RAST.CDS.1538

11. trans-pentaprenyltranstransferase, EC 2.5.1.90
   Isopentenyl diphosphate + all-trans-Pentaprenyl diphosphate → all-trans-Hexaprenyl diphosphate + Diphosphate  (cytoplasm)
   Genes: Haemophilus_influenzae_PittEE__.RAST.CDS.1538

12. trans-hexaprenyltranstransferase, EC 2.5.1.30
   all-trans-Hexaprenyl diphosphate + Isopentenyl diphosphate → all-trans-Heptaprenyl diphosphate + Diphosphate  (cytoplasm)
   Genes: Haemophilus_influenzae_PittEE__.RAST.CDS.1538

13. all-trans-Heptaprenyltransferase, EC 2.5.1.90
   all-trans-Heptaprenyl diphosphate + Isopentenyl diphosphate → all-trans-Octaprenyl diphosphate + Diphosphate  (cytoplasm)
   Genes: Haemophilus_influenzae_PittEE__.RAST.CDS.1538

14. isopentenyl-diphosphateNAD(P)+ oxidoreductase, EC 1.17.1.2
   1-hydroxy-2-methyl-2-(E)-butenyl 4-diphosphate + H+ + NADPH → H2O + Isopentenyl diphosphate + NADP+  (cytoplasm)
   Genes: Haemophilus_influenzae_PittEE__.RAST.CDS.1399

Genes: Haemophilus_influenzae_PittEE__.RAST.CDS.1151, Haemophilus_influenzae_PittEE__.RAST.CDS.1399, Haemophilus_influenzae_PittEE__.RAST.CDS.1619, Haemophilus_influenzae_PittEE__.RAST.CDS.966, Haemophilus_influenzae_PittEE__.RAST.CDS.1538, Haemophilus_influenzae_PittEE__.RAST.CDS.231, Haemophilus_influenzae_PittEE__.RAST.CDS.1780, Haemophilus_influenzae_PittEE__.RAST.CDS.1779